One subsystem of AGORA2 Escherichia coli 7 1982, a genome-scale metabolic model of Escherichia coli 7 1982, version 2.01: 12 reactions and 21 genes.

1. S-Alkyl-L-cysteine S-oxide alkyl-sulfenate-lyase
   S-Alkyl-L-cysteine S-oxide <=> 2-aminoacrylic acid + Alkyl sulfenate  (cytosol)
   Genes: BC83_RS06085 or WP_001302355.1

2. thiol-containing-reductant:hydroperoxide oxidoreductase
   2 Aryl thiol + Hydroperoxide <=> H2O + alcohol + Oxidized thiol-containing reductant (R-S-S-R)  (cytosol)
   Genes: WP_001068682.1 or WP_000152320.1

3. S-Methyl-3-phospho-1-thio-D-glycerate phosphohydrolase
   H2O + S-Methyl-3-phospho-1-thio-D-glycerate <=> H+ + S-Methyl-1-thio-D-glycerate + phosphate  (cytosol)
   Genes: WP_000032691.1 or BC83_RS04575

4. Sulfoacetaldehyde acetyltransferase, EC 2.3.3.15
   phosphate + Sulfoacetaldehyde => Acetyl phosphate + H+ + Sulfite  (cytosol)
   Genes: WP_001285914.1 or BC83_RS20605

5. sulfite reductase (NADPH2), EC 1.8.1.2
   5 H+ + 3 NADPH + Sulfite => 3 H2O + Hydrogen sulfide + 3 NADP+  (cytosol)
   Genes: 1051348.3.3688_14.peg or 1051348.3.3689_15.peg

6. Thiosulfate thiol sulfurtransferase
   2 Reduced glutathione + thiosulfate(2-) <=> Oxidized glutathione + Hydrogen sulfide + Sulfite  (cytosol)
   Genes: WP_000144581.1
   MetaNetX MNXR84885

7. Thiosulfate Sulfurtransferase, EC 2.8.1.1
   hydrogen cyanide + thiosulfate(2-) <=> H+ + Sulfite + thiocyanate  (cytosol)
   Genes: BC83_RS04370
   MetaNetX MNXR68599

8. Sulfate adenyltransferase, EC 2.7.7.4
   ATP + GTP + H2O + sulfate => 5-adenylyl sulfate(2-) + GDP + phosphate + Diphosphate  (cytosol)
   Genes: (BC83_RS07385 or WP_000372111.1) and BC83_RS07390
   MetaNetX MNXR69878

9. Taurine dioxygenase, EC 1.14.11.17
   2-Oxoglutarate + O2 + Taurine => Aminoacetaldehyde + CO2 + H+ + Sulfite + Succinate  (cytosol)
   Genes: BC83_RS20425
   MetaNetX MNXR69939

10. FMN-dependent monooxygenase taurine
   Reduced FMN + O2 + Taurine => Aminoacetaldehyde + FMN + H2O + H+ + Sulfite  (cytosol)
   Genes: WP_000055981.1 or BC83_RS17650
   MetaNetX MNXR82821

11. AMP,sulfite:thioredoxin-disulfide oxidoreductase(adenosine-5-phosphosulfate-forming), EC 1.8.4.10
   H2O + Phosphoadenosine phosphosulfate + Reduced thioredoxin => AMP + 2 H+ + phosphate + Sulfite + Oxidized thioredoxin  (cytosol)
   Genes: unknown gene and BC83_RS07340
   MetaNetX MNXR81713

12. Thioredoxin reductase (EC 1.8.1.9)
   H+ + NADPH + Oxidized thioredoxin <=> NADP+ + Reduced thioredoxin  (cytosol)
   Genes: BC83_RS17875 or WP_000537418.1
   MetaNetX MNXR84310

Genes: BC83_RS06085, WP_001302355.1, WP_001068682.1, WP_000152320.1, WP_000032691.1, BC83_RS04575, BC83_RS07340, WP_001285914.1, BC83_RS20605, BC83_RS07385, WP_000372111.1, BC83_RS07390, 1051348.3.3688_14.peg, 1051348.3.3689_15.peg, BC83_RS20425, WP_000055981.1, BC83_RS17650, BC83_RS04370, BC83_RS17875, WP_000537418.1, WP_000144581.1

Subsystem: Sulfur metabolism